Lactobacillus taiwanensis strain 609h (Tjmoutinho/Lactobacillus): One carbon pool by folate
Organism: Lactobacillus taiwanensis
8 reactions and 5 genes.
The model file names no subsystems; reactions are grouped by the subsystem or pathway that their identifiers have in BiGG, VMH, KEGG or MetaCyc, so a group may be only a fragment of its pathway.

- NADP + 5-10-Methylenetetrahydrofolate ⇌ NADPH + 5-10-Methenyltetrahydrofolate in the cytosol. 5,10-methylenetetrahydrofolate:NADP+ oxidoreductase (EC 1.5.1.5), encoded by 508451_._6_._peg_._1657 and 508451_._6_._peg_._1657.
- H2O + 5-10-Methenyltetrahydrofolate ⇌ H+ + 10-Formyltetrahydrofolate in the cytosol. 5,10-Methenyltetrahydrofolate 5-hydrolase(decyclizing) (EC 3.5.4.9), encoded by 508451_._6_._peg_._796 or (508451_._6_._peg_._1657 and 508451_._6_._peg_._1657).
- ATP + Formate + Tetrahydrofolate ⇌ ADP + Phosphate + 10-Formyltetrahydrofolate in the cytosol. Formate:tetrahydrofolate ligase (ADP-forming) (EC 6.3.4.3), encoded by 508451_._6_._peg_._796.
- L-Glutamate + 5-Formyltetrahydrofolate ⇌ H+ + Tetrahydrofolate + N-Formyl-L-glutamate in the cytosol. 5-Formyltetrahydrofolate:L-glutamate N-formiminotransferase (EC 2.1.2.5), encoded by 508451_._6_._peg_._1647.
- NADP + Tetrahydrofolate ⇌ NADPH + H+ + Dihydrofolate in the cytosol. 5,6,7,8-Tetrahydrofolate:NADP+ oxidoreductase (EC 1.5.1.3), encoded by 508451_._6_._peg_._1575.
- NADP + Dihydrofolate ⇌ NADPH + H+ + Folate in the cytosol. Dihydrofolate:NADP+ oxidoreductase (EC 1.5.1.3), encoded by 508451_._6_._peg_._1575.
- ATP + 5-Formyltetrahydrofolate → ADP + Phosphate + 5-10-Methenyltetrahydrofolate in the cytosol. 5-Formyltetrahydrofolate cyclo-ligase (ADP-forming) (EC 6.3.3.2), encoded by 508451_._6_._peg_._1453.
- NADPH + H+ + 5-10-Methylenetetrahydrofolate → NADP + 5-Methyltetrahydrofolate in the cytosol. 5-methyltetrahydrofolate:NADP+ oxidoreductase (EC 1.5.1.20), no gene assigned.

Genes: 508451_._6_._peg_._1657, 508451_._6_._peg_._1647, 508451_._6_._peg_._796, 508451_._6_._peg_._1453, 508451_._6_._peg_._1575